Lipoic acid metabolism - Methylophilus sp. DW102
KEGG pathway medz00785
Organism: Methylophilus sp. DW102 (Prokaryotes > Bacteria > Betaproteobacteria > Methylophilus)
Genes are placed on KEGG's reference pathway by orthology. The organism may not use every step.
Only part of this genome's gene assignments is listed here.
Class: Metabolism > Metabolism of cofactors and vitamins

[Pyruvate oxidation, pyruvate => acetyl-CoA (module M00307, complete in this genome)]
1. Pyruvate + Thiamin diphosphate => 2-(alpha-Hydroxyethyl)thiamine diphosphate. Pyruvate + Thiamin diphosphate <=> 2-(alpha-Hydroxyethyl)thiamine diphosphate + CO2 (R00014, EC 1.2.4.1). Catalysed by pyruvate dehydrogenase E1 component: aceE (MTDW_09840).
2. 2-(alpha-Hydroxyethyl)thiamine diphosphate + Enzyme N6-(lipoyl)lysine <=> [Dihydrolipoyllysine-residue acetyltransferase] S-acetyldihydrolipoyllysine + Thiamin diphosphate (R03270, EC 1.2.4.1). Catalysed by pyruvate dehydrogenase E1 component: aceE.
3. [Dihydrolipoyllysine-residue acetyltransferase] S-acetyldihydrolipoyllysine => Acetyl-CoA + Enzyme N6-(dihydrolipoyl)lysine. Acetyl-CoA + Enzyme N6-(dihydrolipoyl)lysine <=> CoA + [Dihydrolipoyllysine-residue acetyltransferase] S-acetyldihydrolipoyllysine (R02569, EC 2.3.1.12). Catalysed by pyruvate dehydrogenase E2 component (dihydrolipoyllysine-residue acetyltransferase): aceF (MTDW_09830).
Alternative to steps 1-3: Pyruvate => Acetyl-CoA. Pyruvate + CoA + NAD+ <=> Acetyl-CoA + CO2 + NADH + H+ (R00209, EC 1.2.1.104). Catalysed by pyruvate dehydrogenase E1 component: aceE; dihydrolipoyl dehydrogenase: lpdA (MTDW_09750); pyruvate dehydrogenase E2 component (dihydrolipoyllysine-residue acetyltransferase): aceF.
4. Enzyme N6-(dihydrolipoyl)lysine <=> Enzyme N6-(lipoyl)lysine. Enzyme N6-(dihydrolipoyl)lysine + NAD+ <=> Enzyme N6-(lipoyl)lysine + NADH + H+ (R07618, EC 1.8.1.4). Catalysed by dihydrolipoyl dehydrogenase: lpdA.

[Lipoic acid biosynthesis, plants and bacteria, octanoyl-ACP => dihydrolipoyl-E2/H (module M00881, complete in this genome)]
1. Octanoyl-[acp] => [Lipoyl-carrier protein E2]-N6-octanoyl-L-lysine. Octanoyl-[acp] + Lipoyl-carrier protein E2 <=> [Lipoyl-carrier protein E2]-N6-octanoyl-L-lysine + Acyl-carrier protein (R12427, EC 2.3.1.181). Catalysed by lipoyl(octanoyl) transferase: lipB (MTDW_00660).
2. [Lipoyl-carrier protein E2]-N6-octanoyl-L-lysine => Enzyme N6-(dihydrolipoyl)lysine. [Lipoyl-carrier protein E2]-N6-octanoyl-L-lysine + [Fe-S] cluster scaffold protein carrying a [4Fe-4S]2+ cluster + 2 S-Adenosyl-L-methionine + 2 Reduced [2Fe-2S] ferredoxin + 8 H+ <=> Enzyme N6-(dihydrolipoyl)lysine + [Fe-S] cluster scaffold protein + 2 Hydrogen sulfide + 4 Fe2+ + 2 L-Methionine + 2 5'-Deoxyadenosine + 2 Oxidized [2Fe-2S] ferredoxin (R12423, EC 2.8.1.8). Catalysed by lipoyl synthase: lipA (MTDW_00650).
3. From the substrate of step 1: Octanoyl-[acp] => [Glycine cleavage system H]-N6-octanoyl-L-lysine. Octanoyl-[acp] + Glycine cleavage system H <=> [Glycine cleavage system H]-N6-octanoyl-L-lysine + Acyl-carrier protein (R12428, EC 2.3.1.181). Catalysed by lipoyl(octanoyl) transferase: lipB.
4. [Glycine cleavage system H]-N6-octanoyl-L-lysine => Dihydrolipoylprotein. [Glycine cleavage system H]-N6-octanoyl-L-lysine + [Fe-S] cluster scaffold protein carrying a [4Fe-4S]2+ cluster + 2 S-Adenosyl-L-methionine + 2 Reduced [2Fe-2S] ferredoxin + 8 H+ <=> Dihydrolipoylprotein + [Fe-S] cluster scaffold protein + 2 Hydrogen sulfide + 4 Fe2+ + 2 L-Methionine + 2 5'-Deoxyadenosine + 2 Oxidized [2Fe-2S] ferredoxin (R12424, EC 2.8.1.8). Catalysed by lipoyl synthase: lipA.

[Further reactions]
Dihydrolipoylprotein <=> Lipoylprotein. Dihydrolipoylprotein + NAD+ <=> Lipoylprotein + NADH + H+ (R03815, EC 1.8.1.4). Catalysed by dihydrolipoyl dehydrogenase: lpdA.

[Other genes on the map]
gcvH (MTDW_02790): glycine cleavage system H protein [K02437]

[Modules complete in this genome]
Pyruvate oxidation, pyruvate => acetyl-CoA (M00307)
Lipoic acid biosynthesis, plants and bacteria, octanoyl-ACP => dihydrolipoyl-E2/H (M00881)
